Saccharomyces cerevisiae S288c (tkn-tub/bioelectrodynamics): Purine metabolism
Organism: Saccharomyces cerevisiae S288C
6 reactions.
The model file names no subsystems; reactions are grouped by the subsystem or pathway that their identifiers have in BiGG, VMH, KEGG or MetaCyc, so a group may be only a fragment of its pathway.

reaction | equation | compartment | EC | gene rule | PMID
AUXOSADK1m: adenylate kinase mitochondrial | AMP + ATP <=> 2 ADP | AUXOS | - | - | -
PROTSADK1m: adenylate kinase mitochondrial | AMP + ATP <=> 2 ADP | PROTS | - | - | -
AUXOSGNNUC: gnnuc | Guanosine + H2O => Guanine + D Ribose | AUXOS | - | - | -
PROTSGNNUC: gnnuc | Guanosine + H2O => Guanine + D Ribose | PROTS | - | - | -
AUXOSNDPK9: nucleoside diphosphate kinase ATPIDP | ATP + IDP <=> ADP + ITP | AUXOS | - | - | -
PROTSNDPK9: nucleoside diphosphate kinase ATPIDP | ATP + IDP <=> ADP + ITP | PROTS | - | - | -